ModelinRefCondition_pgp161_c (bgoli/cbmpy-dev): Folate Metabolism
Organism: an organism or community that the file does not name
12 reactions.
The model file names no subsystems; reactions are grouped by the subsystem or pathway that their identifiers have in BiGG, VMH, KEGG or MetaCyc, so a group may be only a fragment of its pathway.

1. 2-amino-4-hydroxy-6-hydroxymethyldihydropteridine diphosphokinase
   ATP + 2-Amino-4-hydroxy-6-hydroxymethyl-7,8-dihydropteridine -> H+ + AMP + 2-Amino-4-hydroxy-6-hydroxymethyl-7,8-dihydropteridine diphosphate  (cytosol)

2. dihydropteroate synthase, EC 2.5.1.15
   2-Amino-4-hydroxy-6-hydroxymethyl-7,8-dihydropteridine diphosphate + 4-Aminobenzoate -> Diphosphate + Dihydropteroate  (cytosol)

3. aminomethyltransferase
   H+ + 5-Formyltetrahydrofolate <-> H2O + 5,10-Methenyltetrahydrofolate  (cytosol)

4. methenyltetrahydrofolate cyclohydrolase, EC 1.5.1.15, 3.5.4.9
   H2O + 5,10-Methenyltetrahydrofolate <-> H+ + 10-Formyltetrahydrofolate  (cytosol)

5. formyltetrahydrofolate deformylase, EC 3.5.1.10
   H2O + 10-Formyltetrahydrofolate -> H+ + 5,6,7,8-Tetrahydrofolate + Formate  (cytosol)

6. formate-tetrahydrofolate ligase, EC 6.3.4.3
   ATP + 5,6,7,8-Tetrahydrofolate + Formate -> ADP + Phosphate + 10-Formyltetrahydrofolate  (cytosol)

7. Glycine Cleavage System, EC 1.4.4.2, 1.8.1.4, 2.1.2.10
   NAD+ + 5,6,7,8-Tetrahydrofolate + Glycine -> NADH + CO2 + Ammonium + 5,10-Methylenetetrahydrofolate  (cytosol)

8. 5,10-methylenetetrahydrofolate reductase (NADH), EC 1.5.1.20
   2 H+ + NADH + 5,10-Methylenetetrahydrofolate -> NAD+ + 5-Methyltetrahydrofolate  (cytosol)

9. methylenetetrahydrofolate dehydrogenase (NADP), EC 1.5.1.5
   NADP+ + 5,10-Methylenetetrahydrofolate -> NADPH + 5,10-Methenyltetrahydrofolate  (cytosol)

10. methylenetetrahydrofolate dehydrogenase (NAD), EC 1.5.1.15
   NAD+ + 5,10-Methylenetetrahydrofolate -> NADH + 5,10-Methenyltetrahydrofolate  (cytosol)

11. Tetrahydrofolate_L-glutamate gamma-ligase (ADP-forming), EC 6.3.2.17
   ATP + L-Glutamate + 5,6,7,8-Tetrahydrofolate <-> ADP + H+ + Phosphate + Tetrahydrofolyl-[Glu](2)  (cytosol)

12. Glycolaldehyde dehydrogenase, EC 1.2.1.21
   NAD+ + H2O + Glycolaldehyde -> 2 H+ + NADH + Glycolate  (cytosol)